L-isoleucine degradation I in Brevundimonas naejangsanensis
Subsystem of Brevundimonas-naejangsanensis (paromita98/RECONSTRUCTION-OF-GENOME-SCALE-METABOLIC-MODEL), a genome-scale metabolic model of Brevundimonas naejangsanensis. It holds 31 reactions and 6 genes.

reaction | equation | compartment | EC | gene rule | PMID
Succinyl-CoA:acetyl-CoA C-acyltransferase | CoA + 3-Oxoadipyl-CoA → Acetyl-CoA + Succinyl-CoA | cytosol | 2.3.1.9, 2.3.1.16 | NZ_CP032707_1_1318063_1319265 or NZ_CP032707_1_649730_648540 | -
acetyl-CoA:propanoyl-CoA 2-C-acetyltransferase | Acetyl-CoA + Propionyl-CoA ⇌ CoA + 2-Methylacetoacetyl-CoA | cytosol | 2.3.1.9, 2.3.1.16 | NZ_CP032707_1_1318063_1319265 or NZ_CP032707_1_649730_648540 | -
(2S,3S)-3-hydroxy-2-methylbutanoyl-CoA:NAD+ oxidoreductase | NAD + 2-methyl-3-hydroxy-butyryl-CoA ⇌ H+ + NADH + 2-Methylacetoacetyl-CoA | cytosol | 1.1.1.178 | NZ_CP032707_1_835708_835103 | -
3-hydroxy-2-methylbutyryl-CoA-dehydrogenase | NAD + 3-Hydroxy-2-methyl-butyryl-CoA ⇌ 2 H+ + NADH + 2-Methylacetoacetyl-CoA | cytosol | 1.1.1.178 | NZ_CP032707_1_835708_835103 | -
butanoyl-CoA:acetyl-CoA C-butanoyltransferase | Acetyl-CoA + Butyryl-CoA ⇌ CoA + 3-Oxohexanoyl-CoA | cytosol | 2.3.1.9, 2.3.1.16 | NZ_CP032707_1_1318063_1319265 or NZ_CP032707_1_649730_648540 | -
Octanoyl-CoA:acetyl-CoA C-acyltransferase | Acetyl-CoA + Octanoyl-CoA ⇌ CoA + 3-Oxodecanoyl-CoA | cytosol | 2.3.1.9, 2.3.1.16 | NZ_CP032707_1_1318063_1319265 or NZ_CP032707_1_649730_648540 | -
myristoyl-CoA:acetylCoA C-myristoyltransferase | Acetyl-CoA + Myristoyl-CoA ⇌ CoA + 3-Oxopalmitoyl-CoA | cytosol | 2.3.1.9, 2.3.1.16 | NZ_CP032707_1_1318063_1319265 or NZ_CP032707_1_649730_648540 | -
Decanoyl-CoA:acetyl-CoA C-acyltransferase | Acetyl-CoA + Decanoyl-CoA ⇌ CoA + 3-Oxododecanoyl-CoA | cytosol | 2.3.1.9, 2.3.1.16 | NZ_CP032707_1_1318063_1319265 or NZ_CP032707_1_649730_648540 | -
Hexanoyl-CoA:acetyl-CoA C-acyltransferase | Acetyl-CoA + Hexanoyl-CoA ⇌ CoA + 3-Oxooctanoyl-CoA | cytosol | 2.3.1.9, 2.3.1.16 | NZ_CP032707_1_1318063_1319265 or NZ_CP032707_1_649730_648540 | -
rxn03796 | CoA + Benzoyl acetyl-CoA ⇌ H+ + Acetyl-CoA + Benzoyl-CoA | cytosol | 2.3.1.9, 2.3.1.16 | NZ_CP032707_1_1318063_1319265 or NZ_CP032707_1_649730_648540 | -
Acyl-CoA:acetyl-CoA C-acyltransferase | Acetyl-CoA + Acyl-CoA ⇌ CoA + 3-Oxoacyl-CoA | cytosol | 2.3.1.9, 2.3.1.16 | NZ_CP032707_1_1318063_1319265 or NZ_CP032707_1_649730_648540 | -
Lauroyl-CoA:acetyl-CoA C-acyltransferase | Acetyl-CoA + Lauroyl-CoA ⇌ CoA + 3-Oxotetradecanoyl-CoA | cytosol | 2.3.1.9, 2.3.1.16 | NZ_CP032707_1_1318063_1319265 or NZ_CP032707_1_649730_648540 | -
rxn07681 | Acetyl-CoA + OPC6-CoA ⇌ CoA + 3-Oxo-OPC8-CoA | cytosol | 2.3.1.9, 2.3.1.16 | NZ_CP032707_1_1318063_1319265 or NZ_CP032707_1_649730_648540 | -
rxn07685 | Acetyl-CoA + OPC4-CoA ⇌ CoA + 3-Oxo-OPC6-CoA | cytosol | 2.3.1.9, 2.3.1.16 | NZ_CP032707_1_1318063_1319265 or NZ_CP032707_1_649730_648540 | -
rxn07689 | Acetyl-CoA + (+)-7-Isojasmonic acid CoA ⇌ CoA + 3-Oxo-OPC4-CoA | cytosol | 2.3.1.9, 2.3.1.16 | NZ_CP032707_1_1318063_1319265 or NZ_CP032707_1_649730_648540 | -
rxn07727 | Acetyl-CoA + (4Z,7Z,10Z,13Z,16Z,19Z)-Docosahexaenoyl-CoA ⇌ CoA + (6Z,9Z,12Z,15Z,18Z,21Z)-3-Oxotetracosahexa-6,9,12,15,18,21-enoyl-CoA | cytosol | 2.3.1.9, 2.3.1.16 | NZ_CP032707_1_1318063_1319265 or NZ_CP032707_1_649730_648540 | -
rxn07743 | Acetyl-CoA + (4Z,7Z,10Z,13Z,16Z)-Docosapentaenoyl-CoA ⇌ CoA + (6Z,9Z,12Z,15Z,18Z)-3-Oxotetracosapenta-6,9,12,15,18-enoyl-CoA | cytosol | 2.3.1.9, 2.3.1.16 | NZ_CP032707_1_1318063_1319265 or NZ_CP032707_1_649730_648540 | -
7-methyl-3-oxo-6-octenoyl-CoA:acetyl-CoA C-acyltransferase | CoA + 7-Methyl-3-oxo-6-octenoyl-CoA ⇌ Acetyl-CoA + 5-Methylhex-4-enoyl-CoA | cytosol | 2.3.1.9, 2.3.1.16 | NZ_CP032707_1_1318063_1319265 or NZ_CP032707_1_649730_648540 | -
3-methylcrotonyl-CoA:acetyl-CoA C-acyltransferase | CoA + 5-Methyl-3-oxo-4-hexenoyl-CoA ⇌ H+ + Acetyl-CoA + Dimethylacryloyl-CoA | cytosol | 2.3.1.9, 2.3.1.16 | NZ_CP032707_1_1318063_1319265 or NZ_CP032707_1_649730_648540 | -
L-Leucine:2-oxoglutarate aminotransferase | 2-Oxoglutarate + L-Leucine ⇌ L-Glutamate + 4MOP | cytosol | 2.6.1.42 | NZ_CP032707_1_335719_334853 | -
L-Valine:2-oxoglutarate aminotransferase | 2-Oxoglutarate + L-Valine ⇌ L-Glutamate + 3-Methyl-2-oxobutanoate | cytosol | 2.6.1.42 | NZ_CP032707_1_335719_334853 | -
L-Isoleucine:2-oxoglutarate aminotransferase | 2-Oxoglutarate + L-Isoleucine ⇌ L-Glutamate + 3MOP | cytosol | 2.6.1.42 | NZ_CP032707_1_335719_334853 | -
(S)-3-methyl-2-oxopentanoate:NAD+ 2-oxidoreductase (CoA-methylbutanoylating) | NAD + CoA + 3MOP → CO2 + NADH + 2-Methylbutyryl-CoA | cytosol | 1.2.1.25 | NZ_CP032707_1_1406963_1405977 or NZ_CP032707_1_2656062_2655115 | -
3-methyl-2-oxobutanoate:NAD+ oxidoreductase (CoA-mehtylpropanoylating) | NAD + CoA + 3-Methyl-2-oxobutanoate → CO2 + NADH + Isobutyryl-CoA | cytosol | 1.2.1.25 | NZ_CP032707_1_1406963_1405977 or NZ_CP032707_1_2656062_2655115 | -
4-methyl-2-oxopentanoate:NAD+ oxidoreductase (CoA-mehtylpropanoylating) | NAD + CoA + 4MOP → CO2 + NADH + Isovaleryl-CoA | cytosol | 1.2.1.25 | NZ_CP032707_1_1406963_1405977 or NZ_CP032707_1_2656062_2655115 | -
(S)-3-Hydroxybutanoyl-CoA hydro-lyase | (S)-3-Hydroxybutyryl-CoA ⇌ H2O + Crotonyl-CoA | cytosol | 4.2.1.150 | - | -
(3R)-3-Hydroxybutanoyl-CoA hydro-lyase | (R)-3-Hydroxybutanoyl-CoA ⇌ H2O + Crotonyl-CoA | cytosol | 4.2.1.150 | - | -
rxn03874 | H2O + H+ + Crotonyl-CoA ⇌ 3-Hydroxybutanoyl-CoA | cytosol | 4.2.1.150 | - | -
2-methyl-branched-chain-acyl-CoA:NAD+ 2-oxidoreductase | H+ + NADH + Tiglyl-CoA → NAD + 2-Methylbutyryl-CoA | cytosol | 1.3.8.5, 1.3.1.52 | - | -
acetyl-CoA C-acyltransferase, putative / 3-ketoacyl-CoA thiolase, putative | CoA + 3alpha,7alpha-Dihydroxy-5beta-24-oxocholestanoyl-CoA → Propionyl-CoA + Chenodeoxyglycocholoyl-CoA | cytosol | 2.3.1.9, 2.3.1.16 | NZ_CP032707_1_1318063_1319265 or NZ_CP032707_1_649730_648540 | -
3-ketoacyl-CoA thiolase | CoA + 3-Oxostearoyl-CoA → H+ + Acetyl-CoA + Palmitoyl-CoA | cytosol | 2.3.1.9, 2.3.1.16 | NZ_CP032707_1_1318063_1319265 or NZ_CP032707_1_649730_648540 | -